Fischerella-sp-NIES-3754 (paromita98/RECONSTRUCTION-OF-GENOME-SCALE-METABOLIC-MODEL): glutathione degradation (DUG pathway-yeast)
Organism: an organism or community that the file does not name
13 reactions and 3 genes.

1. glutathione gamma-glutamylaminopeptidase (rxn00350_c0), EC 3.4.19.13
   H2O + GSH => L-Glutamate + Cys-Gly  (cytosol)
   Genes: NZ_AP017305_1_1025985_1024255

2. L-alanyl-gamma-L-glutamate peptidase (rxn08775_c0), EC 3.4.13.18
   H2O + L-alanine-L-glutamate <=> L-Glutamate + L-Alanine  (cytosol)
   Genes: NZ_AP017305_1_4219574_4218102

3. L-cysteinylglycine dipeptidase (rxn00650_c0), EC 3.4.11.1, 3.4.1.1
   H2O + Cys-Gly => Glycine + L-Cysteine  (cytosol)
   Genes: NZ_AP017305_1_4219523_4218096

4. Nalpha-(beta-alanyl)-L-histidine hydrolase (rxn00865_c0), EC 3.4.13.18
   H2O + Carnosine <=> beta-Alanine + L-Histidine  (cytosol)
   Genes: NZ_AP017305_1_4219574_4218102

5. alpha-Aminobutyryl histidine hydrolase (rxn01464_c0), EC 3.4.13.18
   H2O + Homocarnosine <=> L-Histidine + GABA  (cytosol)
   Genes: NZ_AP017305_1_4219574_4218102

6. aminopeptidase (rxn12633_c0), EC 3.4.13.18
   H2O + ala-L-asp-L => L-Alanine + L-Aspartate  (cytosol)
   Genes: NZ_AP017305_1_4219574_4218102

7. aminopeptidase (rxn12635_c0), EC 3.4.13.18
   H2O + Gly-Met => L-Methionine + Glycine  (cytosol)
   Genes: NZ_AP017305_1_4219574_4218102

8. aminopeptidase (rxn12637_c0), EC 3.4.13.18
   H2O + gly-asp-L => L-Aspartate + Glycine  (cytosol)
   Genes: NZ_AP017305_1_4219574_4218102

9. aminopeptidase (rxn12639_c0), EC 3.4.13.18
   H2O + Ala-Gln => L-Glutamine + L-Alanine  (cytosol)
   Genes: NZ_AP017305_1_4219574_4218102

10. aminopeptidase (rxn12641_c0), EC 3.4.13.18
   H2O + L-alanylglycine => L-Alanine + Glycine  (cytosol)
   Genes: NZ_AP017305_1_4219574_4218102

11. aminopeptidase (rxn12642_c0), EC 3.4.13.18
   H2O + Ala-His => L-Alanine + L-Histidine  (cytosol)
   Genes: NZ_AP017305_1_4219574_4218102

12. aminopeptidase (rxn12643_c0), EC 3.4.13.18
   H2O + Ala-Leu => L-Alanine + L-Leucine  (cytosol)
   Genes: NZ_AP017305_1_4219574_4218102

13. aminopeptidase (rxn12646_c0), EC 3.4.13.18
   H2O + Gly-Gln => L-Glutamine + Glycine  (cytosol)
   Genes: NZ_AP017305_1_4219574_4218102